# Cardiolipin Biosynthesis CL(i-12:0/i-17:0/i-14:0/i-24:0) (SMP0052839, PW053747)

Organism: Homo sapiens
Category: Disease

## Description
Cardiolipin (CL) is an important component of the inner mitochondrial membrane where it constitutes about 20% of the total lipid composition. It is essential for the optimal function of numerous enzymes that are involved in mitochondrial energy metabolism. (Wikipedia) Cardiolipin biosynthesis occurs mainly in the mitochondria, but there also exists an alternative synthesis route for CDP-diacylglycerol that takes place in the endoplasmic reticulum. This second route may supplement this pathway. All membrane-localized enzymes are coloured dark green in the image. First, dihydroxyacetone phosphate (or glycerone phosphate) from glycolysis is used by the cytosolic enzyme glycerol-3-phosphate dehydrogenase [NAD(+)] to synthesize sn-glycerol 3-phosphate. Second, the mitochondrial outer membrane enzyme glycerol-3-phosphate acyltransferase esterifies an acyl-group to the sn-1 position of sn-glycerol 3-phosphate to form 1-acyl-sn-glycerol 3-phosphate (lysophosphatidic acid or LPA). Third, the enzyme 1-acyl-sn-glycerol-3-phosphate acyltransferase converts LPA into phosphatidic acid (PA or 1,2-diacyl-sn-glycerol 3-phosphate) by esterifying an acyl-group to the sn-2 position of the glycerol backbone. PA is then transferred to the inner mitochondrial membrane to continue cardiolipin synthesis. Fourth, magnesium-dependent phosphatidate cytidylyltransferase catalyzes the conversion of PA into CDP-diacylglycerol. Fifth, CDP-diacylglycerol--glycerol-3-phosphate 3-phosphatidyltransferase synthesizes phosphatidylglycerophosphate (PGP). Sixth, phosphatidylglycerophosphatase and protein-tyrosine phosphatase dephosphorylates PGP to form phosphatidylglycerol (PG). Last, cardiolipin synthase catalyzes the synthesis of cardiolipin by transferring a phosphatidyl group from a second CDP-diacylglycerol to PG. It requires a divalent metal cation cofactor. Newly synthesized cardiolipins undergo remodeling, a process carried out by the enzyme tafazzin. A mutated tafazzin gene disrupts this post-synthetic remodeling and causes Barth syndrome (BTHS), an X-linked human disease (PMID: 16973164). BTHS patients seem to lack acyl specificity and consequently, many potential cardiolipin species can exist (PMID: 16226238).

## Proteins
Phosphatidate cytidylyltransferase 2 (CDS2, O95674); Cardiolipin synthase (CRLS1, Q9UJA2); CDP-diacylglycerol--glycerol-3-phosphate 3-phosphatidyltransferase, mitochondrial (PGS1, Q32NB8); Glycerol-3-phosphate acyltransferase 1, mitochondrial (GPAM, Q9HCL2); Glycerol-3-phosphate dehydrogenase [NAD(+)], cytoplasmic (GPD1, P21695); Phosphatidylglycerophosphatase and protein-tyrosine phosphatase 1 (PTPMT1, Q8WUK0); 1-acyl-sn-glycerol-3-phosphate acyltransferase epsilon (AGPAT5, Q9NUQ2)

## Metabolites
CDP-DG(i-12:0/i-17:0); CDP-DG(i-14:0/i-24:0); CL(i-12:0/i-17:0/i-14:0/i-24:0); Coenzyme A; Cytidine monophosphate; Cytidine triphosphate; Dihydroxyacetone phosphate; Glycerol 3-phosphate; Hydrogen Ion; Isododecanoyl-CoA; Isoheptadecanoyl-CoA; LPA(i-12:0/0:0); NAD; NADH; PA(i-12:0/i-17:0); PG(i-12:0/i-17:0); PGP(i-12:0/i-17:0); Phosphate; Pyrophosphate; Water

## Reactions
1. NADH + Dihydroxyacetone phosphate + Hydrogen Ion => NAD + Glycerol 3-phosphate; catalyst: Glycerol-3-phosphate dehydrogenase [NAD(+)], cytoplasmic (GPD1)
2. Isododecanoyl-CoA + Glycerol 3-phosphate => Coenzyme A + LPA(i-12:0/0:0); catalyst: Glycerol-3-phosphate acyltransferase 1, mitochondrial (GPAM)
3. LPA(i-12:0/0:0) + Isoheptadecanoyl-CoA => Coenzyme A + PA(i-12:0/i-17:0); catalyst: 1-acyl-sn-glycerol-3-phosphate acyltransferase epsilon (AGPAT5)
4. Cytidine triphosphate + PA(i-12:0/i-17:0) => CDP-DG(i-12:0/i-17:0) + Pyrophosphate; catalyst: Phosphatidate cytidylyltransferase 2 (CDS2); EC 2.7.7.41
5. CDP-DG(i-12:0/i-17:0) + Glycerol 3-phosphate => Cytidine monophosphate + PGP(i-12:0/i-17:0); catalyst: CDP-diacylglycerol--glycerol-3-phosphate 3-phosphatidyltransferase, mitochondrial (PGS1); EC 2.7.8.5
6. PGP(i-12:0/i-17:0) + Water => PG(i-12:0/i-17:0) + Phosphate; catalyst: Phosphatidylglycerophosphatase and protein-tyrosine phosphatase 1 (PTPMT1)
7. PG(i-12:0/i-17:0) + CDP-DG(i-14:0/i-24:0) => CL(i-12:0/i-17:0/i-14:0/i-24:0) + Cytidine monophosphate; catalyst: Cardiolipin synthase (CRLS1)

## Linked pathways
Glycolysis via Dihydroxyacetone phosphate

## References
PMID 16678169, PMID 21173190, PMID 22409430, PMID 18238778, PMID 16460752, PMID 24549054, PMID 7772607, PMID 14702039, PMID 17974005